Eubacterium_hallii_DSM_3353_SEED_model (Waschina/gapseqEval): Transport
Organism: Anaerobutyricum hallii DSM 3353
73 reactions and 43 genes.
The model file names no subsystems; reactions are grouped by the subsystem or pathway that their identifiers have in BiGG, VMH, KEGG or MetaCyc, so a group may be only a fragment of its pathway.

- H2O [cytosol_0] + ATP [cytosol_0] + L-methionine R-oxide [extracellular_0] => ADP [cytosol_0] + Phosphate [cytosol_0] + H+ [cytosol_0] + L-methionine R-oxide [cytosol_0]. L-methionine R-oxide transport via ABC system, encoded by fig|411469.11.peg.1116 and fig|411469.11.peg.451 and unknown gene.
- H2O [cytosol_0] + ATP [cytosol_0] + Pb [cytosol_0] => ADP [cytosol_0] + Phosphate [cytosol_0] + H+ [cytosol_0] + Pb [extracellular_0]. Lead (Pb+2) ABC transporter, encoded by fig|411469.11.peg.233 or fig|411469.11.peg.263 or fig|411469.11.peg.1422.
- Phosphoenolpyruvate [cytosol_0] + Salicin [extracellular_0] <=> Pyruvate [cytosol_0] + Salicin-6P [cytosol_0]. salicin transport via PEP:Pyr PTS, encoded by unknown genes and fig|411469.11.peg.1331.
- Phosphoenolpyruvate [cytosol_0] + GLUM [extracellular_0] <=> Pyruvate [cytosol_0] + D-Glucosamine phosphate [cytosol_0]. D-glucosamine transport via PEP:Pyr PTS, encoded by unknown gene and fig|411469.11.peg.1331.
- Phosphoenolpyruvate [cytosol_0] + D-Fructose [extracellular_0] <=> Pyruvate [cytosol_0] + D-fructose-1-phosphate [cytosol_0]. D-fructose transport via PEP:Pyr PTS, encoded by unknown gene and fig|411469.11.peg.993 and fig|411469.11.peg.993 and fig|411469.11.peg.1331 and fig|411469.11.peg.993.
- Phosphoenolpyruvate [cytosol_0] + D-Mannitol [extracellular_0] <=> Pyruvate [cytosol_0] + D-mannitol-1-phosphate [cytosol_0]. mannitol transport via PEP:Pyr PTS, encoded by fig|411469.11.peg.1331 and fig|411469.11.peg.2519 and fig|411469.11.peg.2519 and unknown gene and fig|411469.11.peg.2519.
- Phosphoenolpyruvate [cytosol_0] + Maltose [extracellular_0] <=> Pyruvate [cytosol_0] + maltose-6-phosphate [cytosol_0]. maltose transport via PEP:Pyr PTS, encoded by fig|411469.11.peg.1331 and unknown genes.
- Phosphoenolpyruvate [cytosol_0] + Sucrose [extracellular_0] <=> Pyruvate [cytosol_0] + 6-Phosphosucrose [cytosol_0]. sucrose transport via PEP:Pyr PTS, encoded by unknown genes and fig|411469.11.peg.1331.
- Phosphoenolpyruvate [cytosol_0] + Dulcose [extracellular_0] <=> Pyruvate [cytosol_0] + Galactitol 1-phosphate [cytosol_0]. Galactitol transport via PEP:Pyr PTS, encoded by unknown gene and fig|411469.11.peg.1331 and unknown genes.
- Phosphoenolpyruvate [cytosol_0] + N-Acetyl-D-glucosamine [extracellular_0] <=> Pyruvate [cytosol_0] + N-Acetyl-D-glucosamine 6-phosphate [cytosol_0]. N-Acetyl-D-glucosamine transport via PEP:Pyr PTS, encoded by unknown genes and fig|411469.11.peg.1331.
- Phosphoenolpyruvate [cytosol_0] + Ursin [extracellular_0] <=> Pyruvate [cytosol_0] + Arbutin-6P [cytosol_0]. arbutin transport via PEP:Pyr PTS, encoded by unknown genes and fig|411469.11.peg.1331 and unknown gene.
- Phosphoenolpyruvate [cytosol_0] + Sorbitol [extracellular_0] <=> Pyruvate [cytosol_0] + Sorbitol 6-phosphate [cytosol_0]. D-sorbitol transport via PEP:Pyr PTS, encoded by unknown genes and fig|411469.11.peg.1331 and fig|411469.11.peg.3032 and fig|411469.11.peg.3030.
- Phosphoenolpyruvate [cytosol_0] + D-Mannose [extracellular_0] <=> Pyruvate [cytosol_0] + D-mannose-6-phosphate [cytosol_0]. D-mannose transport via PEP:Pyr PTS, encoded by fig|411469.11.peg.1374 or (fig|411469.11.peg.1331 and fig|411469.11.peg.1372 and unknown gene and fig|411469.11.peg.1373 and fig|411469.11.peg.1372).
- D-Glucose [extracellular_0] + Phosphoenolpyruvate [cytosol_0] <=> Pyruvate [cytosol_0] + D-glucose-6-phosphate [cytosol_0]. D glucose transport via PEP Pyr PTS, encoded by fig|411469.11.peg.1331 and unknown genes.
- Phosphoenolpyruvate [cytosol_0] + TRHL [extracellular_0] <=> Pyruvate [cytosol_0] + Trehalose 6-phosphate [cytosol_0]. trehalose transport via PEP:Pyr PTS, encoded by fig|411469.11.peg.1331 and unknown genes.
- L-Proline [extracellular_0] + Na+ [extracellular_0] <=> L-Proline [cytosol_0] + Na+ [cytosol_0]. Na plus Proline L symporter, encoded by (fig|411469.11.peg.138 or fig|411469.11.peg.2116) or fig|411469.11.peg.139.
- H2O [cytosol_0] + ATP [cytosol_0] + Cd2+ [cytosol_0] => ADP [cytosol_0] + Phosphate [cytosol_0] + H+ [cytosol_0] + Cd2+ [extracellular_0]. Cadmium translocating P type ATPase (EC 3.6.3.3, 3.6.3.46, 3.A.3.-.-), encoded by fig|411469.11.peg.233 or fig|411469.11.peg.1422 or fig|411469.11.peg.263.
- H2O [cytosol_0] => H2O [extracellular_0]. H2Ot5, encoded by unknown gene.
- L-Glutamate [extracellular_0] + Na+ [extracellular_0] <=> L-Glutamate [cytosol_0] + Na+ [cytosol_0]. Na plus glutamate symport, encoded by fig|411469.11.peg.1683 or fig|411469.11.peg.1410 or fig|411469.11.peg.2167 or fig|411469.11.peg.108.
- H+ [extracellular_0] + chromate [cytosol_0] <=> H+ [cytosol_0] + chromate [extracellular_0]. chromate transport out via proton antiport (EC 2.A.51.-.-), encoded by fig|411469.11.peg.101.
- NH3 [extracellular_0] <=> NH3 [cytosol_0]. Ammonia transport via diffusion, encoded by fig|411469.11.peg.3102 or fig|411469.11.peg.528.
- Nicotinamide ribonucleotide [extracellular_0] <=> Nicotinamide ribonucleotide [cytosol_0]. NMN permease, encoded by fig|411469.11.peg.3256.
- H2O [cytosol_0] + ATP [cytosol_0] + L-Methionine [extracellular_0] => ADP [cytosol_0] + Phosphate [cytosol_0] + L-Methionine [cytosol_0] + H+ [cytosol_0]. nonpolar amino acid transporting ATPase (EC 3.6.3.22), encoded by fig|411469.11.peg.1116 and fig|411469.11.peg.451 and unknown gene.
- H2O [cytosol_0] + ATP [cytosol_0] + Zn2+ [extracellular_0] => ADP [cytosol_0] + Phosphate [cytosol_0] + Zn2+ [cytosol_0] + H+ [cytosol_0]. zinc transport via ABC system (EC 3.A.1.15.-, 7.2.2.s), encoded by unknown genes and fig|411469.11.peg.1750.
- H+ [extracellular_0] + Melibiose [extracellular_0] <=> H+ [cytosol_0] + Melibiose [cytosol_0]. melibiose transport in via symport, encoded by fig|411469.11.peg.687.
- PAN [extracellular_0] + Na+ [extracellular_0] <=> PAN [cytosol_0] + Na+ [cytosol_0]. Pantothenate sodium symporter, encoded by fig|411469.11.peg.3223.
- H+ [extracellular_0] + Xylose [extracellular_0] <=> H+ [cytosol_0] + Xylose [cytosol_0]. D-xylose transport in via proton symport, encoded by fig|411469.11.peg.1588.
- H2O [cytosol_0] + ATP [cytosol_0] + D-Methionine [extracellular_0] => ADP [cytosol_0] + Phosphate [cytosol_0] + H+ [cytosol_0] + D-Methionine [cytosol_0]. D methionine transport via ABC system (EC 7.4.2.j), encoded by fig|411469.11.peg.1116 and fig|411469.11.peg.451 and unknown gene.
- L-Alanine [extracellular_0] + H+ [extracellular_0] <=> L-Alanine [cytosol_0] + H+ [cytosol_0]. L-alanine transport in via proton symport, encoded by fig|411469.11.peg.2651 or fig|411469.11.peg.3001.
- H+ [extracellular_0] + XAN [extracellular_0] <=> H+ [cytosol_0] + XAN [cytosol_0]. Xanthine ion-coupled transport (EC 2.A.40.-.-), encoded by fig|411469.11.peg.1957 or fig|411469.11.peg.1280.
- H+ [extracellular_0] + D-Alanine [extracellular_0] <=> H+ [cytosol_0] + D-Alanine [cytosol_0]. D alanine transport via proton symport (EC 2.A.3.1.-), encoded by fig|411469.11.peg.3001 or fig|411469.11.peg.2651.
- H+ [extracellular_0] + L-Lactate [extracellular_0] <=> H+ [cytosol_0] + L-Lactate [cytosol_0]. L-lactate reversible transport via proton symport, encoded by fig|411469.11.peg.471.
- H2O [cytosol_0] + ATP [cytosol_0] + fe3 [extracellular_0] => ADP [cytosol_0] + Phosphate [cytosol_0] + H+ [cytosol_0] + fe3 [cytosol_0]. ATP phosphohydrolase ferric ion transporting (EC 3.6.3.30, 7.2.2.e), encoded by unknown gene.
- H+ [cytosol_0] + Na+ [extracellular_0] <=> H+ [extracellular_0] + Na+ [cytosol_0]. Proton sodium antiport, encoded by fig|411469.11.peg.1468 or (fig|411469.11.peg.1468 and fig|411469.11.peg.292).
- Co2+ [cytosol_0] <=> Co2+ [extracellular_0]. cobalt transport in/out via permease (no H+), encoded by fig|411469.11.peg.1929.
- 2 H+ [cytosol_0] + Nitrate [cytosol_0] + Ubiquinol-8 [cytosol_0] => H2O [cytosol_0] + 2 H+ [extracellular_0] + Nitrite [cytosol_0] + Ubiquinone-8 [cytosol_0]. Nitrate reductase (Ubiquinol-8) (EC 1.7.99.4), encoded by fig|411469.11.peg.1680 and unknown genes.
- H2O [cytosol_0] + ATP [cytosol_0] + L-Methionine S-oxide [extracellular_0] => ADP [cytosol_0] + Phosphate [cytosol_0] + H+ [cytosol_0] + L-Methionine S-oxide [cytosol_0]. L-methionine S-oxide transport via ABC system, encoded by fig|411469.11.peg.1116 and fig|411469.11.peg.451 and unknown gene.
- H2O [cytosol_0] + ATP [cytosol_0] + Hg2+ [cytosol_0] => ADP [cytosol_0] + Phosphate [cytosol_0] + H+ [cytosol_0] + Hg2+ [extracellular_0]. Mercury (Hg+2) ABC transporter, encoded by fig|411469.11.peg.233 or fig|411469.11.peg.263 or fig|411469.11.peg.1422.
- Phosphate [extracellular_0] + 3 Na+ [extracellular_0] <=> Phosphate [cytosol_0] + 3 Na+ [cytosol_0]. phosphate transport inout via three Na plus symporter (EC 2.A.58.-.-), encoded by fig|411469.11.peg.2187 or fig|411469.11.peg.62.
- H+ [extracellular_0] + HYXN [extracellular_0] <=> H+ [cytosol_0] + HYXN [cytosol_0]. Hypoxanthine ion-coupled transport, encoded by fig|411469.11.peg.246.
- Sulfate [extracellular_0] + H+ [extracellular_0] <=> Sulfate [cytosol_0] + H+ [cytosol_0]. sulfate transport in via proton symport (EC 2.A.53.-.-), encoded by fig|411469.11.peg.380.
- H2O [cytosol_0] + ATP [cytosol_0] + BIOT [extracellular_0] => ADP [cytosol_0] + Phosphate [cytosol_0] + H+ [cytosol_0] + BIOT [cytosol_0]. Biotin ABC transporter, encoded by fig|411469.11.peg.1265.
- O2 [extracellular_0] <=> O2 [cytosol_0]. O2 transport via diffusion, encoded by unknown gene.
- H+ [extracellular_0] + Uracil [extracellular_0] <=> H+ [cytosol_0] + Uracil [cytosol_0]. Uracil permease (EC 2.A.40.-.-), encoded by fig|411469.11.peg.2414.
- CO2 [extracellular_0] <=> CO2 [cytosol_0]. CO2 transporter via diffusion, encoded by unknown gene.
- Riboflavin [extracellular_0] + H+ [extracellular_0] => H+ [cytosol_0] + Riboflavin [cytosol_0]. riboflavin transport in via proton symport, encoded by unknown gene.
- H+ [extracellular_0] + Palmitate [extracellular_0] => Palmitate [cytosol_0] + H+ [cytosol_0]. Hexadecanoate transport via proton symport, encoded by unknown gene.
- H+ [extracellular_0] + ocdca [extracellular_0] => H+ [cytosol_0] + ocdca [cytosol_0]. Octadecanoate transport via proton symport, encoded by unknown gene.
- Menaquinone 7 [extracellular_0] => Menaquinone 7 [cytosol_0]. Menaquinone transport, encoded by unknown gene.
- H2O [cytosol_0] + ATP [cytosol_0] + Spermidine [extracellular_0] => Phosphate [cytosol_0] + ADP [cytosol_0] + Spermidine [cytosol_0] + H+ [cytosol_0]. spermidine transport via ABC system (EC 3.6.3.31), encoded by unknown gene.
- ATP [cytosol_0] + H2O [cytosol_0] + Heme [extracellular_0] => ADP [cytosol_0] + Heme [cytosol_0] + H+ [cytosol_0] + Phosphate [cytosol_0]. Heme transport via ABC system, encoded by unknown gene.
- L-Asparagine [extracellular_0] + H+ [extracellular_0] => L-Asparagine [cytosol_0] + H+ [cytosol_0]. L-asparagine transport in via proton symport, encoded by unknown gene.
- Thiamin [extracellular_0] + H+ [extracellular_0] => H+ [cytosol_0] + Thiamin [cytosol_0]. Thiamine transporter, encoded by unknown gene.
- K+ [extracellular_0] + H+ [cytosol_0] => K+ [cytosol_0] + H+ [extracellular_0]. potassium transport out via proton antiport (EC 2.A.37.-.-), encoded by unknown gene.
- meso-2,6-Diaminopimelate [extracellular_0] + ATP [cytosol_0] + H2O [cytosol_0] => meso-2,6-Diaminopimelate [cytosol_0] + Phosphate [cytosol_0] + H+ [cytosol_0] + ADP [cytosol_0]. M-diaminopimelic acid ABC transport (EC 7.4.2.-), encoded by unknown gene.
- H+ [extracellular_0] + Folate [extracellular_0] => Folate [cytosol_0] + H+ [cytosol_0]. folate transport via proton simport, encoded by unknown gene.
- NAD [cytosol_0] + 2-Demethylmenaquinol 8 [cytosol_0] + 2.8 H+ [extracellular_0] => 2-Demethylmenaquinone 8 [cytosol_0] + 3.8 H+ [cytosol_0] + NADH [cytosol_0]. NADH dehydrogenase (demethylmenaquinone-8 & 2.8 protons) (EC 1.6.5.3), encoded by unknown gene.
- ATP [cytosol_0] + Gly-Tyr [extracellular_0] + H2O [cytosol_0] => Gly-Tyr [cytosol_0] + Phosphate [cytosol_0] + H+ [cytosol_0] + ADP [cytosol_0]. Gly-Try ABC transporters (EC 3.A.1.5.-), encoded by unknown gene.
- Ca2+ [extracellular_0] + H+ [cytosol_0] => H+ [extracellular_0] + Ca2+ [cytosol_0]. calcium transport in/out via proton antiporter (EC 2.A.19.-.-), encoded by unknown gene.
- Cl- [extracellular_0] => Cl- [cytosol_0]. chlorideion transport out via diffusion, encoded by unknown gene.
- L-Isoleucine [extracellular_0] + H+ [extracellular_0] => H+ [cytosol_0] + L-Isoleucine [cytosol_0]. Branched chain amino acid:H+ symporter (Isoleucine), encoded by unknown gene.
- H+ [extracellular_0] + Mn2+ [extracellular_0] => Mn2+ [cytosol_0] + H+ [cytosol_0]. manganese transport in via proton symport (EC 2.A.55.-.-), encoded by unknown gene.
- Oxidized glutathione [extracellular_0] => Oxidized glutathione [cytosol_0]. oxidized glutathione irreversible uniport, encoded by unknown gene.
- H2O [cytosol_0] + ATP [cytosol_0] + Gly-Phe [extracellular_0] => H+ [cytosol_0] + ADP [cytosol_0] + Gly-Phe [cytosol_0] + Phosphate [cytosol_0]. Gly-Phe ABC transporters (EC 3.A.1.5.-), encoded by unknown gene.
- Lanosterol [extracellular_0] => Lanosterol [cytosol_0]. ATP-dependent permease AUS1, encoded by unknown gene.
- L-Phenylalanine [extracellular_0] + H+ [extracellular_0] => L-Phenylalanine [cytosol_0] + H+ [cytosol_0]. PHEt6 (EC 2.A.3.1.-), encoded by unknown gene.
- L-Tyrosine [extracellular_0] + H+ [extracellular_0] => H+ [cytosol_0] + L-Tyrosine [cytosol_0]. TYRt6 (EC 2.A.3.1.-), encoded by unknown gene.
- ATP [cytosol_0] + L-Lysine [extracellular_0] + H2O [cytosol_0] => L-Lysine [cytosol_0] + ADP [cytosol_0] + H+ [cytosol_0] + Phosphate [cytosol_0]. ATP phosphohydrolase polar amino acid importing (EC 3.6.3.21), encoded by unknown gene.
- ATP [cytosol_0] + LACT [extracellular_0] + H2O [cytosol_0] => ADP [cytosol_0] + H+ [cytosol_0] + LACT [cytosol_0] + Phosphate [cytosol_0]. ATP phosphohydrolase disaccharide importing (EC 3.6.3.18), encoded by unknown gene.
- H2O [cytosol_0] + ATP [cytosol_0] + Cu2+ [extracellular_0] => ADP [cytosol_0] + Phosphate [cytosol_0] + Cu2+ [cytosol_0] + H+ [cytosol_0]. Copper transport via ABC system, encoded by fig|411469.11.peg.1422 or fig|411469.11.peg.263 or fig|411469.11.peg.233.
- H2O [cytosol_0] + ATP [cytosol_0] + Cu2+ [cytosol_0] => ADP [cytosol_0] + Phosphate [cytosol_0] + Cu2+ [extracellular_0] + H+ [cytosol_0]. Copper transporting ATPase (EC 3.6.3.-, 3.6.3.4, 3.A.3.-.-), encoded by fig|411469.11.peg.233 or fig|411469.11.peg.263 or fig|411469.11.peg.1422.
- H2O [cytosol_0] + ATP [cytosol_0] + Mg [extracellular_0] => ADP [cytosol_0] + Phosphate [cytosol_0] + H+ [cytosol_0] + Mg [cytosol_0]. Mg2 plus importing ATPase (EC 3.6.3.2, 7.2.2.m), encoded by unknown gene.
- Mg [cytosol_0] <=> Mg [extracellular_0]. magnesium transport in/out via permease (no H+) (EC 1.A.35.-.-), encoded by fig|411469.11.peg.1929.